EMBL GEMs Paracoccus yeei FDAARGOS 252: Purine and Pyrimidine Biosynthesis
Organism: Paracoccus yeei FDAARGOS 252
20 reactions and 21 genes.
The model file names no subsystems; reactions are grouped by the subsystem or pathway that their identifiers have in BiGG, VMH, KEGG or MetaCyc, so a group may be only a fragment of its pathway.

- L-Aspartate + GTP + IMP => N6-(1,2-Dicarboxyethyl)-AMP + GDP + 2 H+ + Phosphate in the cytosol. Adenylosuccinate synthase (EC 6.3.4.4), encoded by E2975_RS14530 [WP_028718291_1].
- N6-(1,2-Dicarboxyethyl)-AMP <=> AMP + Fumarate in the cytosol. Adenylsuccinate lyase (EC 4.3.2.2), encoded by WP_080620640.1.
- (S)-2-[5-Amino-1-(5-phospho-D-ribosyl)imidazole-4-carboxamido]succinate <=> 5-Amino-1-(5-Phospho-D-ribosyl)imidazole-4-carboxamide + Fumarate in the cytosol. Adenylosuccinate lyase (EC 4.3.2.2), encoded by WP_080620640.1.
- 10-Formyltetrahydrofolate + 5-Amino-1-(5-Phospho-D-ribosyl)imidazole-4-carboxamide <=> 5-Formamido-1-(5-phospho-D-ribosyl)imidazole-4-carboxamide + 5,6,7,8-Tetrahydrofolate in the cytosol. Phosphoribosylaminoimidazolecarboxamide formyltransferase (EC 2.1.2.3), encoded by WP_080621120.1.
- H2O + IMP <=> 5-Formamido-1-(5-phospho-D-ribosyl)imidazole-4-carboxamide in the cytosol. IMP cyclohydrolase (EC 3.5.4.10), encoded by WP_080621120.1.
- 10-Formyltetrahydrofolate + N1-(5-Phospho-D-ribosyl)glycinamide <=> N2-Formyl-N1-(5-phospho-D-ribosyl)glycinamide + H+ + 5,6,7,8-Tetrahydrofolate in the cytosol. Phosphoribosylglycinamide formyltransferase (EC 2.1.2.2), encoded by purN [WP_028719062_1].
- ATP + N2-Formyl-N1-(5-phospho-D-ribosyl)glycinamide + L-Glutamine + H2O => ADP + 2-(Formamido)-N1-(5-phospho-D-ribosyl)acetamidine + L-Glutamate + H+ + Phosphate in the cytosol. Phosphoribosylformylglycinamidine synthase (EC 6.3.5.3), encoded by WP_080622408.1.
- ATP + 2-(Formamido)-N1-(5-phospho-D-ribosyl)acetamidine => ADP + 5-amino-1-(5-phospho-D-ribosyl)imidazole + 2 H+ + Phosphate in the cytosol. Phosphoribosylaminoimidazole synthase (EC 6.3.3.1), encoded by WP_080622548.1.
- L-Aspartate + Carbamoyl phosphate => N-Carbamoyl-L-aspartate + H+ + Phosphate in the cytosol. Aspartate carbamoyltransferase (EC 2.1.3.2), encoded by WP_080621625.1.
- (S)-Dihydroorotate + H2O <=> N-Carbamoyl-L-aspartate + H+ in the cytosol. Dihydroorotase (EC 3.5.2.3), encoded by pyrC [WP_028717803_1] or WP_080621626.1.
- ATP + L-Glutamine + H2O + UTP => ADP + CTP + L-Glutamate + 2 H+ + Phosphate in the cytosol. CTP synthase (glutamine) (EC 6.3.4.2), encoded by E2975_RS20835 [WP_028717780_1].
- (S)-Dihydroorotate + O2 => Hydrogen peroxide + Orotate in the cytosol. Dihydoorotic acid dehydrogenase  irreversible (EC 1.3.99.11), encoded by WP_080620708.1.
- Orotidine 5'-phosphate + Diphosphate <=> Orotate + 5-Phospho-alpha-D-ribose 1-diphosphate in the cytosol. Orotate phosphoribosyltransferase (EC 2.4.2.10), encoded by WP_080620651.1.
- L-Glutamine + H2O + 5-Phospho-alpha-D-ribose 1-diphosphate => L-Glutamate + Diphosphate + 5-Phospho-beta-D-ribosylamine in the cytosol. Glutamine phosphoribosyldiphosphate amidotransferase (EC 2.4.2.14), encoded by WP_028719061.1 or E2975_RS04395 [WP_028719674_1].
- ATP + Glycine + 5-Phospho-beta-D-ribosylamine <=> ADP + N1-(5-Phospho-D-ribosyl)glycinamide + H+ + Phosphate in the cytosol. Phosphoribosylglycinamide synthase (EC 6.3.4.13), encoded by WP_080620552.1 or WP_080622548.1.
- H2O + IMP + Nicotinamide adenine dinucleotide => H+ + Nicotinamide adenine dinucleotide - reduced + Xanthosine 5'-phosphate in the cytosol. IMP dehydrogenase (EC 1.1.1.205), encoded by E2975_RS21025 [WP_028717812_1] or WP_080620299.1 or WP_080622004.1.
- ATP + Ammonium + Xanthosine 5'-phosphate => AMP + GMP + 2 H+ + Diphosphate in the cytosol. GMP synthase (EC 6.3.5.2), encoded by WP_080620591.1.
- ATP + L-Glutamine + H2O + Xanthosine 5'-phosphate => AMP + L-Glutamate + GMP + 2 H+ + Diphosphate in the cytosol. GMP synthase (EC 6.3.5.2), encoded by WP_080620591.1.
- H+ + Orotidine 5'-phosphate => CO2 + UMP in the cytosol. Orotidine-5'-phosphate decarboxylase (EC 4.1.1.23), encoded by pyrF [WP_028719538_1].
- 5-amino-1-(5-phospho-D-ribosyl)imidazole-4-carboxylate + L-Aspartate + ATP => (S)-2-[5-Amino-1-(5-phospho-D-ribosyl)imidazole-4-carboxamido]succinate + ADP + H+ + Phosphate in the cytosol. Phosphoribosylaminoimidazolesuccinocarboxamide synthase (EC 6.3.2.6), encoded by purC [WP_028716635_1].

Genes: WP_080620640.1, E2975_RS14530, WP_080621120.1, WP_080621625.1, E2975_RS20835, WP_080620708.1, pyrC, WP_080621626.1, purN, WP_028719061.1, E2975_RS04395, WP_080620591.1, E2975_RS21025, WP_080620299.1, WP_080622004.1, pyrF, WP_080620651.1, WP_080620552.1, WP_080622548.1, purC, WP_080622408.1